A_ory_gurobi (Anna-cell/mimeco), a genome-scale metabolic model of an organism or community that the file does not name: subsystems with one or two reactions
The model file names no subsystems; reactions are grouped by the subsystem or pathway that their identifiers have in BiGG, VMH, KEGG or MetaCyc, so a group may be only a fragment of its pathway.

Pantothenate and CoA biosynthesis
- 2-Dehydropantoate <=> 3-Methyl-2-oxobutanoate + Formaldehyde in the cytosol. 2-dehydropantoate formaldehyde-lyase (3-methyl-2-oxobutanoate-forming) (EC 2.1.2.11, 4.1.2.12), encoded by WP_089178791.1.
- Beta-Alanine + ATP + (R)-Pantoate => AMP + H+ + (R)-Pantothenate + Diphosphate in the cytosol. Pantoate---beta-alanine ligase (EC 6.3.2.1), encoded by WP_089179364.1.

Complex Alcohol Metabolism
- (S)-3-Methyl-2-oxopentanoate + H+ => 2 methylbutyraldehyde + CO2 in the cytosol. 3 Methyl 2 oxopentanoate decarboxylase (EC 4.1.1.72), encoded by WP_006115789.1.

Benzoate degradation
- Coenzyme A + 3-Oxoadipyl-CoA => Acetyl-CoA + Succinyl-CoA in the cytosol. 3-oxoadipyl-CoA thiolase (EC 2.3.1.16, 2.3.1.174), no gene assigned.
- 4-Carboxymuconolactone + H+ => 5-Oxo-4,5-dihydrofuran-2-acetate + CO2 in the cytosol. 4 carboxymuconolactone decarboxylase (EC 4.1.1.44), encoded by WP_089178745.1 or WP_089179198.1.

Urea cycle and metabolism of amino groups
- 4-Aminobutanal + H2O + Nicotinamide adenine dinucleotide phosphate <=> 4-Aminobutanoate + 2 H+ + Nicotinamide adenine dinucleotide phosphate - reduced in the cytosol. 4-Aminobutyraldehyde:NAD+ oxidoreductase (EC 1.2.1.3), encoded by WP_089179393.1.

Cofactor and Prosthetic Group Biosynthesis, Thiamine Metabolism
- 4-Hydroxy-benzyl alcohol + Nicotinamide adenine dinucleotide <=> 4-Hydroxybenzaldehyde + H+ + Nicotinamide adenine dinucleotide - reduced in the cytosol. 4 hydroxy benzyl alcohol dehydrogenase, no gene assigned.

PHB byosynthesis
- Acetoacetyl-CoA + H+ + Nicotinamide adenine dinucleotide phosphate - reduced <=> (R)-3-Hydroxybutyryl-CoA + Nicotinamide adenine dinucleotide phosphate in the cytosol. Acetoacetyl CoA reductase (EC 1.1.1.36), no gene assigned.

Carbohydrate Metabolism
- (S)-2-Acetolactate + H+ => R Acetoin + CO2 in the cytosol. Acetolactate decarboxylase (EC 4.1.1.5), encoded by WP_035352548.1.
- ATP + D-Glucose => ADP + D-Glucose 6-phosphate + H+ in the cytosol. Hexokinase (D-glucose:ATP), no gene assigned.

Amino acid metabolism: Valine, Leucine and Isoleucine biosynthesis
- 2-(alpha-Hydroxyethyl)thiamine diphosphate + Pyruvate => (S)-2-Acetolactate + Thiamine diphosphate in the cytosol. Acetolactate synthase (step 2), encoded by WP_006115789.1 or WP_006117449.1 or WP_063353664.1.

Lipids
- 2 2-Methylbutanoyl-CoA + O2 => 2 Trans-2-Methylbut-2-enoyl-CoA + 2 H2O in the cytosol. Acyl CoA dehydrogenase  2 methylbutnoyl CoA (EC 1.3.99.2), encoded by WP_089179033.1.
- Acetyl-CoA + 17 H+ + 6 Malonyl CoA + 12 Nicotinamide adenine dinucleotide phosphate - reduced => 6 CO2 + 7 Coenzyme A + 5 H2O + 12 Nicotinamide adenine dinucleotide phosphate + Tetradecanoate (n-C14:0) in the cytosol. B-ketoacyl synthetase (n-C14:0) (EC 2.3.1.41), encoded by WP_006115244.1 and WP_089178472.1 and WP_089178931.1.

Fatty Acid Degradation
- Nicotinamide adenine dinucleotide + Tetradecanoyl-CoA (n-C14:0CoA) <=> H+ + Nicotinamide adenine dinucleotide - reduced + Trans-Tetradec-2-enoyl-CoA in the cytosol. Acyl-CoA dehydrogenase (tetradecanoyl-CoA) (EC 1.3.99.3), no gene assigned.

Alternate Carbon, Butanediol Metabolism
- R Acetoin + Coenzyme A + Nicotinamide adenine dinucleotide => Acetaldehyde + Acetyl-CoA + H+ + Nicotinamide adenine dinucleotide - reduced in the cytosol. Acetoin dehydrogenase, encoded by WP_035354178.1 and WP_063353664.1 and WP_089178679.1.

Vitamins and Cofactor Biosynthesis
- Adenosyl-cobyric acid + 1-Aminopropan-2-ol + ATP => Adenosyl cobinamide + ADP + H+ + Phosphate in the cytosol. Adenosylcobinamide-phosphate synthase (EC 6.3.1.10), encoded by WP_089179535.1 or WP_089179536.1.

Vitamins & Cofactor Biosynthesis
- Adenosyl cobinamide + H2O <=> Adenosyl-cobyric acid + 1-Aminopropan-2-ol in the cytosol. MNXR85327 (EC 3.5.1.90), no gene assigned.

Coenzymes and prosthetic groups
- 5-amino-1-(5-phospho-D-ribosyl)imidazole + H2O => 4-Amino-5-hydroxymethyl-2-methylpyrimidine + Glycolaldehyde + 0.5 O2 + Phosphate in the cytosol. 4 amino 5 hydroxymethyl 2 methylpyrimidine synthetase, encoded by WP_063354728.1.

Purine metabolism (De novo)
- ATP + 2-(Formamido)-N1-(5-phospho-D-ribosyl)acetamidine => ADP + 5-amino-1-(5-phospho-D-ribosyl)imidazole + Phosphate + H+ in the cytosol. Phosphoribosylformylglycinamidine cyclo-ligase (EC 6.3.3.1), encoded by WP_089178809.1.
- 5-amino-1-(5-phospho-D-ribosyl)imidazole + ATP + CO2 + H2O => 5-amino-1-(5-phospho-D-ribosyl)imidazole-4-carboxylate + ADP + 2 H+ + Phosphate in the cytosol. Phosphoribosylaminoimidazole carboxylase  ATP dependent, encoded by WP_006115130.1 or (WP_006115130.1 and WP_089178883.1).

Glycine, serine and threonine metabolism
- Glycine + H+ + Succinyl-CoA <=> 5-Amino-4-oxopentanoate + CO2 + Coenzyme A in the cytosol. ALAS, no gene assigned.

Glycerolipid metabolism
- D-Glyceraldehyde + H+ + Nicotinamide adenine dinucleotide phosphate - reduced <=> Glycerol + Nicotinamide adenine dinucleotide phosphate in the cytosol. Alcohol dehydrogenase  glycerol  NADP (EC 1.1.1.2, 1.1.1.21, 1.1.1.372, 1.1.1.72), encoded by WP_089178437.1 or WP_089179168.1 or WP_089179924.1.
- D-Glyceraldehyde + H2O + Nicotinamide adenine dinucleotide => (R)-Glycerate + 2 H+ + Nicotinamide adenine dinucleotide - reduced in the cytosol. D-Glyceraldehyde dehydrogenase (EC 1.2.1.3), encoded by WP_089179393.1.

Ubiquinone Biosynthesis
- 2-Demethylmenaquinone 8 + S-Adenosyl-L-methionine + H+ => S-Adenosyl-L-homocysteine + Menaquinol 8 in the cytosol. S-adenosylmethione:2-demthylmenaquinone methyltransferase (menaquinone 8), encoded by WP_006115302.1.

Phenylalanine, tyrosine and tryptophan biosynthesis
- Chorismate + Ammonium => Anthranilate + H2O + H+ + Pyruvate in the cytosol. Anthranilate synthase 2 (EC 4.1.3.27), encoded by WP_006115291.1 or WP_006115292.1 or (WP_006115291.1 and WP_006115292.1).
- L-Phenylalanine <=> D-phenylalanine + 2 H+ in the cytosol. Phenylalanine racemase, no gene assigned.

Cofactor and Prosthetic Group Biosynthesis, Pantothenate and CoA Biosynthesis
- ATP + H+ + Pantetheine 4'-phosphate => Dephospho-CoA + Diphosphate in the cytosol. ATP:pantetheine-4'-phosphate adenylyltransferase (EC 2.7.7.3), encoded by WP_089179719.1.

Urea cycle/amino group metabolism
- L-Arginine + H2O => Ornithine + Urea in the cytosol. Arginase (EC 3.5.3.1), encoded by WP_202878133.1.

Alanine, aspartate and glutamate metabolism
- L-Aspartate + H+ => L-Alanine + CO2 in the cytosol. Aspartate 4-decarboxylase (EC 4.1.1.12), encoded by WP_035351046.1 or WP_089179164.1.

Nicotinate and nicotinamide metabolism
- L-Aspartate + Nicotinamide adenine dinucleotide => 2 H+ + Iminoaspartate + Nicotinamide adenine dinucleotide - reduced in the cytosol. L-aspartate oxidase (EC 1.4.1.21), no gene assigned.
- H+ + Nicotinate + 5-Phospho-alpha-D-ribose 1-diphosphate <=> Nicotinate D-ribonucleotide + Diphosphate in the cytosol. NAPRTase (rev) (EC 2.4.2.11), encoded by WP_006117438.1.

ROS Detoxification
- 2 Hydrogen peroxide => 2 H2O + O2 in the cytosol. Catalase (EC 1.11.1.21, 1.11.1.6), encoded by WP_089179005.1.
- 2 H+ + 2 Superoxide anion => Hydrogen peroxide + O2 in the cytosol. Superoxide dismutase (EC 1.15.1.1), encoded by WP_035350597.1.

Cellulose Metabolism
- Cellobiose + Phosphate <=> D-Glucose 1-phosphate + D-Glucose in the cytosol. Cellobiose phosphorylase (EC 2.4.1.20), encoded by WP_089179008.1.

Sulfite metabolism
- Hydrogen cyanide + Thiosulfate => H+ + Sulfite + Thiocyanate in the cytosol. Cyanide sulfurtransferase (EC 2.8.1.1), encoded by WP_089178564.1 or WP_089178939.1.

Membrane bioenergetics
- 4 H+ [cytosol] + Menaquinol 7 [cytosol] + 0.5 O2 [cytosol] => H2O [cytosol] + 4 H+ [extracellular space] + Menaquinone 7 [cytosol]. Menauinol oxidase  72 protons, no gene assigned.
- FMN C17H19N4O9P + H+ + Nicotinamide adenine dinucleotide phosphate - reduced => Flavin mononucleotide reduced C17H21N4O9P + Nicotinamide adenine dinucleotide phosphate in the cytosol. FMN reductase  NADPH dependent, no gene assigned.

Other Amino Acid Metabolism
- D-Alanine + H2O + O2 => Hydrogen peroxide + Ammonium + Pyruvate in the cytosol. D amino acid oxidase (EC 1.4.3.19, 1.4.3.3), encoded by WP_006117047.1.
- L-Alanine + Reduced glutathione => Cys Gly + 5 L Glutamyl L alanine in the cytosol. G glutamyltransferase (EC 2.3.2.2), encoded by WP_089178454.1 or WP_089178994.1.

Pyrimidine metabolism
- CTP + H2O + H+ => Ammonium + UTP in the cytosol. DCTP deaminase (EC 3.5.4.13), encoded by WP_012812446.1.
- DUMP + H+ + 5,10-Methylenetetrahydrofolate + Nicotinamide adenine dinucleotide phosphate - reduced => DTMP + Nicotinamide adenine dinucleotide phosphate + 5,6,7,8-Tetrahydrofolate in the cytosol. Thymidylate synthase (FAD dependent) (EC 2.1.1.148), encoded by WP_035352263.1.

Lysine biosynthesis
- 2,3-Dihydrodipicolinate + H+ + Nicotinamide adenine dinucleotide - reduced => Nicotinamide adenine dinucleotide + 2,3,4,5-Tetrahydrodipicolinate in the cytosol. Dihydrodipicolinate reductase (NADH) reversible (EC 1.3.1.26), encoded by WP_006116845.1.

One carbon pool by folate
- 7,8-Dihydrofolate + H+ + Nicotinamide adenine dinucleotide - reduced => Nicotinamide adenine dinucleotide + 5,6,7,8-Tetrahydrofolate in the cytosol. Dihydrofolate reductase (NAD+) (EC 1.5.1.3), no gene assigned.

Riboflavin metabolism
- 2 5 Diamino 6 hydroxy 4 5 phosphoribosylamino pyrimidine + H2O + H+ => 5-Amino-6-(5'-phosphoribosylamino)uracil + Ammonium in the cytosol. Diaminohydroxyphosphoribosylaminopyrimidine deaminase, encoded by WP_089179316.1.

Methionine Salvage
- 2,3-diketo-5-methylthio-1-phosphopentane + H2O => 1,2-Dihydroxy-5-(methylthio)pent-1-en-3-one + Phosphate in the cytosol. Enolase-phosphatase E1 (EC 3.1.3.77), encoded by WP_089178731.1 or WP_089178733.1.

Fatty acid activation
- ATP + Coenzyme A + Hexadecanoate (n-C16:0) => AMP + Palmitoyl-CoA (n-C16:0CoA) + Diphosphate in the cytosol. Fatty acid  CoA ligase  hexadecanoate (EC 6.2.1.3), no gene assigned.
- ATP + Coenzyme A + Octanoate (n-C8:0) => AMP + Octanoyl-CoA (n-C8:0CoA) + Diphosphate in the cytosol. Fatty-acid--CoA ligase (octanoate) (EC 6.2.1.3), no gene assigned.

Methane metabolism
- Formate + Nicotinamide adenine dinucleotide => CO2 + Nicotinamide adenine dinucleotide - reduced in the cytosol. Formate dehydrogenase (EC 1.2.1.2), encoded by WP_089178756.1 or WP_089179123.1 or WP_089179126.1.

Cholesterol metabolism
- Farnesyl diphosphate + Isopentenyl diphosphate => Geranylgeranyl diphosphate + Diphosphate in the cytosol. Farnesyltranstransferase (EC 2.5.1.29), encoded by WP_089179132.1.

PEP-dependent transporter
- L-fuculose [extracellular space] + Phosphoenolpyruvate [cytosol] => L-Fuculose 1-phosphate [cytosol] + Pyruvate [cytosol]. FUCpts, no gene assigned.

Glycolysis
- D-Gluconate [periplasm] + Ubiquinone-8 [cytosol] <=> 2-Dehydro-D-gluconate [periplasm] + Ubiquinol-8 [cytosol]. Gluconate 2 dehydrogenase  periplasm, encoded by WP_035353914.1 and WP_089179530.1.

Lysine degradation
- Glutaryl-CoA mitochondria <=> Crotonoyl-CoA + CO2 + H+ in the cytosol. GCDH, no gene assigned.
- 2 Oxoadipate + Lipoamide + H+ => S-Glutaryldihydrolipoamide + CO2 in the cytosol. OGDE1, encoded by WP_063354873.1.

Vitamin B12 and protoheme metabolism
- Adenosyl cobinamide + GTP <=> Adenosyl cobinamide phosphate + GDP + H+ in the cytosol. GDOCBIK, encoded by WP_089179532.1.

Membrane Metabolism
- 5 L Glutamyl L alanine => 5-Oxoproline + L-Alanine in the cytosol. GGLUCT2, no gene assigned.

Lipid Metabolism
- ATP + Glycerol => ADP + Glycerol 3-phosphate + H+ in the cytosol. Glycerol kinase (reversible), encoded by WP_006115319.1.

Calvin cycle/Pentose phosphate pathway
- (R)-S-Lactoylglutathione <=> Reduced glutathione + Methylglyoxal in the cytosol. Glyoxalase I; Ni-dependent (EC 4.4.1.5), encoded by WP_003622570.1.

Glutathione metabolism
- 2 Reduced glutathione + Hydrogen peroxide => Oxidized glutathione + 2 H2O in the cytosol. Glutathione peridoxase (EC 1.11.1.9), encoded by WP_035352664.1 or WP_063353355.1.
- 5-Oxoproline + ATP + 2 H2O => ADP + L-Glutamate + H+ + Phosphate in the cytosol. 5-Oxoproline amidohydrolase (ATP-hydrolysing) (ir) (EC 3.5.2.9), no gene assigned.

Terpenoid backbone biosynthesis
- Hydroxymethylglutaryl CoA => Acetoacetate + Acetyl-CoA in the cytosol. Hydroxymethylglutaryl-CoA lyase (EC 4.1.3.4), no gene assigned.

Aromatic Compounds Degradation, Toluene Pathway
- 4-Hydroxy-2-oxohexanoic acid => Propanal + Pyruvate in the cytosol. 4-hydroxy-2-oxopentanoate aldolase(p-xylene) (EC 4.1.2.n4, 4.1.3.39, 4.1.3.43), no gene assigned.

Central Metabolism
- Butanoyl-CoA <=> Isobutyryl-CoA in the cytosol. Isobutyryl-CoA mutase (EC 5.4.99.13), no gene assigned.
- ATP + Phosphate + Pyruvate => AMP + H+ + Phosphoenolpyruvate + Diphosphate in the cytosol. Pyruvate,phosphate dikinase. (EC 2.7.9.1), encoded by WP_089179344.1.

Citrate cycle (TCA cycle)
- Isocitrate + Nicotinamide adenine dinucleotide <=> 2-Oxoglutarate + CO2 + Nicotinamide adenine dinucleotide - reduced in the cytosol. Isocitrate dehydrogenase (NAD) (EC 1.1.1.286, 1.1.1.41), encoded by WP_006115123.1.

Inorganic polyphosphates metabolism
- H2O + Diphosphate => 2 Phosphate + H+ in the cytosol. Inorganic diphosphatase, encoded by WP_006116780.1.

Fatty acid elongation
- Acetyl-CoA + 20 H+ + 7 Malonyl CoA + 14 Nicotinamide adenine dinucleotide phosphate - reduced => 7 CO2 + 8 Coenzyme A + 6 H2O + Hexadecanoate (n-C16:0) + 14 Nicotinamide adenine dinucleotide phosphate in the cytosol. B-ketoacyl synthetase (palmitate, n-C16:0) (EC 2.3.1.41, 2.3.1.85), encoded by WP_006115244.1 and WP_089178472.1 and WP_089178931.1.

L-alpha-aminoadipic acid (L-AAA) biosynthesis
- 2-Oxoglutarate + L-Lysine <=> L 2 Aminoadipate 6 semialdehyde + L-Glutamate in the cytosol. R00457, no gene assigned.

Starch and sucrose metabolism
- Maltose + Phosphate => H2O + Maltose 6'-phosphate in the cytosol. MNXR86162, encoded by WP_006116276.1.
- H2O + Maltose 6'-phosphate <=> D-Glucose 6-phosphate + D-Glucose in the cytosol. Maltose 6  phosphate glucosidase (EC 3.2.1.122), no gene assigned.

Fructose and mannose metabolism
- GTP + H+ + D-Mannose 1-phosphate => GDP-D-mannose + Diphosphate in the cytosol. Mannose 1 phosphate guanylyltransferase (EC 2.7.7.13), encoded by WP_089179291.1.

Energy Production and Conversion
- L-Malate + Menaquinone 7 => Menaquinol 7 + Oxaloacetate in the cytosol. Malate dehydrogenase (menaquinone 7 as acceptor), encoded by WP_089179912.1.

Cofactor and Prosthetic Group Biosynthesis, Terpenoid backbone biosynthesis
- 2-C-methyl-D-erythritol 4-phosphate + CTP + H+ => 4-(cytidine 5'-diphospho)-2-C-methyl-D-erythritol + Diphosphate in the cytosol. 2-C-methyl-D-erythritol 4-phosphate cytidylyltransferase, no gene assigned.

Inositol phosphate metabolism
- D-Glucose 6-phosphate => 1D-myo-Inositol 1-phosphate in the cytosol. Myo Inositol 1 phosphate synthase (EC 5.5.1.4), no gene assigned.

NAD Metabolism
- ATP + Deamino-NAD+ + L-Glutamine + H2O => AMP + L-Glutamate + H+ + Nicotinamide adenine dinucleotide + Diphosphate in the cytosol. Nicotinate-mononucleotide adenylyltransferase (EC 6.3.5.1), encoded by WP_089179821.1.

Respiratory chain
- 3 H+ [cytosol] + Menaquinone 6 [cytosol] + Nicotinamide adenine dinucleotide phosphate - reduced [cytosol] => 2 H+ [extracellular space] + Menaquinol 6 [cytosol] + Nicotinamide adenine dinucleotide phosphate [cytosol]. NDH 1, encoded by WP_089179221.1.

Other
- H+ + Ammonia <=> Ammonium in the cytosol. Ammomnium proton dissociation, spontaneous (no gene).

Biomass and maintenance functions
- ATP + H2O => ADP + H+ + Phosphate in the cytosol. Nucleoside-triphosphatase (ATP) (EC 3.6.1.15, 3.6.1.3, 3.6.1.5, 3.6.1.8, 3.6.3.1, 3.6.3.10, 3.6.3.11, 3.6.3.12, 3.6.3.14, 3.6.3.15, 3.6.3.16, 3.6.3.17, 3.6.3.18, 3.6.3.19, 3.6.3.2, 3.6.3.20, 3.6.3.21, 3.6.3.22, 3.6.3.23, 3.6.3.24, 3.6.3.25, 3.6.3.26, 3.6.3.27, 3.6.3.28, 3.6.3.29, 3.6.3.3, 3.6.3.30, 3.6.3.31, 3.6.3.32, 3.6.3.33, 3.6.3.34, 3.6.3.35, 3.6.3.36, 3.6.3.37, 3.6.3.38, 3.6.3.39, 3.6.3.4, 3.6.3.40, 3.6.3.41, 3.6.3.42, 3.6.3.43, 3.6.3.44, 3.6.3.46, 3.6.3.47, 3.6.3.48, 3.6.3.49, 3.6.3.5, 3.6.3.50, 3.6.3.51, 3.6.3.52, 3.6.3.53, 3.6.3.54, 3.6.3.6, 3.6.3.7, 3.6.3.8, 3.6.3.9, 3.6.4.1, 3.6.4.10, 3.6.4.11, 3.6.4.12, 3.6.4.13, 3.6.4.2, 3.6.4.3, 3.6.4.4, 3.6.4.5, 3.6.4.6, 3.6.4.7, 3.6.4.8, 3.6.4.9), encoded by WP_006116843.1.
- ATP + H2O => ADP + H+ + Phosphate in the cytosol. ATP maintenance requirement (EC 3.6.1.15, 3.6.1.3, 3.6.1.5), no gene assigned.

Tryptophan metabolism
- 2 Oxoadipate + Coenzyme A + Nicotinamide adenine dinucleotide => CO2 + Glutaryl-CoA mitochondria + Nicotinamide adenine dinucleotide - reduced in the cytosol. ODH2E, encoded by WP_063354873.1.

Aromatic Acid Breakdown
- 5-Carboxy-2-oxohept-3-enedioate + H+ => 2-Hydroxyhepta-2-4-dienedioate + CO2 in the cytosol. OPET decarboxylase, no gene assigned.

Porphyrin and chlorophyll metabolism
- Dihydrosirohydrochlorin + Nicotinamide adenine dinucleotide phosphate => H+ + Nicotinamide adenine dinucleotide phosphate - reduced + Sirohydrochlorin in the cytosol. PC2DHG, encoded by WP_089179519.1.

Aromatic Compounds Degradation, Phenylacetyl CoA Catabolom
- Phenylethyl alcohol + Pyrroloquinoline-quinone + H+ => Phenylacetaldehyde + Reduced pyrroloquinoline-quinone in the periplasm. PhenylethylalcoholPQQ oxidoreductase, encoded by WP_006116676.1.
- H+ + Phenylpyruvate => CO2 + Phenylacetaldehyde in the cytosol. Phenylpyruvate decarboxylase (EC 4.1.1.-, 4.1.1.43), encoded by WP_006115789.1.

Glyoxylate Biosynthesis
- L 1 Pyrroline 3 hydroxy 5 carboxylate + H2O + H+ <=> L 4 Hydroxyglutamate semialdehyde in the cytosol. PHCHGS, no gene assigned.

Aromatic Compounds Degradation, Homogentisate pathway
- O2 + L-Phenylalanine + Tetrahydromonapterin => Dihydromonapterin + H2O + L-Tyrosine in the cytosol. L Phenylalanine tetrahydrobiopterinoxygen oxidoreductase  Tetrahydromonapterin, no gene assigned.

Nucleotides and nucleic acids
- ATP + N2-Formyl-N1-(5-phospho-D-ribosyl)glycinamide + L-Glutamine + H2O => ADP + 2-(Formamido)-N1-(5-phospho-D-ribosyl)acetamidine + L-Glutamate + 2 H+ + Phosphate in the cytosol. Phosphoribosylformylglycinamidine synthase (EC 6.3.5.3), encoded by (WP_035351398.1 and WP_089178942.1) or (WP_035351398.1 and WP_063354001.1 and WP_089178942.1).
- 2 H2O + O2 + Urate => Allantoin + CO2 + Hydrogen peroxide in the cytosol. Uricase (EC 1.7.3.3), encoded by WP_089178990.1.

Translation
- Alpha-D-Ribose 5-phosphate + Uracil => H2O + Pseudouridine 5 phosphate in the cytosol. Pseudouridylate synthase, encoded by WP_089179263.1 or WP_193561106.1.

Pyridoxine Metabolism
- 2 Hydrogen peroxide + Pyridoxamine => 2 H2O + Ammonium + 0.5 O2 + Pyridoxal in the cytosol. Pyridoxal oxidase (EC 1.4.3.5), encoded by WP_089178918.1.

Oxidoreduction of electron transfer metabolites
- H+ + Nicotinamide adenine dinucleotide phosphate - reduced + Succinyl-CoA <=> Coenzyme A + Nicotinamide adenine dinucleotide phosphate + Succinic semialdehyde in the cytosol. Succinyl-coA reductase (NADPH) (EC 1.2.1.76), encoded by WP_063353568.1.

Thiamine metabolism
- L-Cysteine + 1-deoxy-D-xylulose + Oxidized ferredoxin + L-Tyrosine => 4-Hydroxy-benzyl alcohol + 4-Methyl-5-(2-hydroxyethyl)-thiazole + CO2 + Reduced ferredoxin + H2O + 2 H+ + Ammonium + Pyruvate in the cytosol. Thiazole synthesis from xylulose, encoded by WP_063353938.1.

Aminosugar metabolism
- H2O + UDP-N-acetyl-D-glucosamine <=> N-Acetyl-D-mannosamine + H+ + UDP in the cytosol. UDP-N-acetyl-D-glucosamine 2-epimerase (Hydrolysis) (EC 3.2.1.183, 5.1.3.14, 5.1.3.7), encoded by WP_089179464.1.

Cell Wall/Membrane/Envelope Metabolism
- Phosphoenolpyruvate + UDP-N-acetyl-D-glucosamine => Phosphate + UDP-N-acetyl-3-O-(1-carboxyvinyl)-D-glucosamine in the cytosol. UDP-N-acetylglucosamine 1-carboxyvinyltransferase, encoded by WP_089178566.1.

UREA CYCLE
- H2O + 2 H+ + Urea => CO2 + 2 Ammonium in the cytosol. Urease (EC 3.5.1.5), encoded by WP_006115792.1 or WP_089179642.1 or WP_089179644.1 or (WP_089179644.1 and WP_089179645.1) or (WP_006115792.1 and WP_089179644.1 and WP_089179645.1) or (WP_006115792.1 and WP_089179642.1 and WP_089179643.1 and WP_089179644.1 and WP_089179645.1 and WP_089179646.1 and WP_089179971.1).